Pantothenate and CoA biosynthesis in Actinomyces dentalis DSM 19115
Subsystem of 1120941.3 (emmamglass/ProbioticsAndWomensHealth), a genome-scale metabolic model of Actinomyces dentalis DSM 19115. It holds 14 reactions and 13 genes.
The model file names no subsystems; reactions are grouped by the subsystem or pathway that their identifiers have in BiGG, VMH, KEGG or MetaCyc, so a group may be only a fragment of its pathway.
The model names genes by KEGG entries, such as acq:AM609_02185. These are probably homologs, not this organism's own genes.

1. CoA:apo-[acyl-carrier-protein] pantetheinephosphotransferase (rxn06023_c), EC 2.7.8.-, 2.7.8.7
   apo-ACP + CoA <-> Adenosine 3-5-bisphosphate + ACP  (cytosol)
   Genes: acq:AM609_02185 or acq:AM609_06760

2. Acetolactate Synthase (rxn33164_c), EC 2.2.1.6
   2 Pyruvate + H+ -> ALCTT + CO2  (cytosol)
   Genes: acq:AM609_03295 or acq:AM609_03300

3. 2,3-Dihydroxy-3-Methylbutanoate:Nadp+ Oxidoreductase (Isomerizing) (rxn33637_c), EC 1.1.1.86
   NADPH + H+ + ALCTT <-> NADP + 2,3-Dihydroxy-isovalerate  (cytosol)
   Genes: acq:AM609_03305

4. 2,3-Dihydroxy-3-methylbutanoate hydro-lyase (rxn32553_c), EC 4.2.1.9
   2,3-Dihydroxy-isovalerate -> H2O + 3-Methyl-2-oxobutanoate  (cytosol)
   Genes: acq:AM609_11135

5. 3-CH3-2-OXOBUTANOATE-OH-CH3-XFER-RXN (rxn30578_c), EC 2.1.2.11
   3-Methyl-2-oxobutanoate + H2O + 5-10-Methylenetetrahydrofolate <-> 2-Dehydropantoate + Tetrahydrofolate  (cytosol)
   Genes: acq:AM609_07395

6. (R)-Pantoate:NADP+ 2-oxidoreductase (rxn37906_c), EC 1.1.1.169
   Pantoate + NADP <-> NADPH + H+ + 2-Dehydropantoate  (cytosol)
   Genes: sdz:Asd1617_00381 or mich:FJK98_26405

7. ATP:pantothenate 4'-phosphotransferase (rxn02128_c), EC 2.7.1.33, 2.7.1.34
   Pantetheine + ATP <-> Phosphopantetheine + ADP + H+  (cytosol)
   Genes: actz:CWT12_10235

8. Pantetheine-Phosphate Adenylyltransferase (rxn32643_c), EC 2.7.7.3
   ATP + Phosphopantetheine -> PPi + Dephospho-CoA  (cytosol)
   Genes: acq:AM609_04710

9. Dephospho-Coa Kinase (rxn33067_c), EC 2.7.1.24
   Dephospho-CoA + ATP -> ADP + CoA + H+  (cytosol)
   Genes: acq:AM609_05910

10. ATP:pantothenate 4'-phosphotransferase (rxn03047_c), EC 2.7.1.33
   N-Pantothenoylcysteine + ATP <-> (R)-4'-Phosphopantothenoyl-L-cysteine + ADP + H+  (cytosol)
   Genes: actz:CWT12_10235

11. N-[(R)-4'-Phosphopantothenoyl]-L-cysteine carboxy-lyase (rxn02341_c), EC 4.1.1.36
   (R)-4'-Phosphopantothenoyl-L-cysteine + H+ -> CO2 + Phosphopantetheine  (cytosol)
   Genes: acq:AM609_06855

12. ATP:pantothenate 4-phosphotransferase (R03018_c)
   H2O [cytosol] + ATP [cytosol] + PAN [extracellular] -> ADP [cytosol] + Phosphate [cytosol] + H+ [cytosol] + PAN [cytosol]

13. ATP:pantothenate 4'-phosphotransferase (rxn12510_c), EC 2.7.1.33
   PAN + ATP <-> 4-phosphopantothenate + ADP + H+  (cytosol)
   Genes: actz:CWT12_10235

14. (R)-4'-Phosphopantothenate:L-Cysteine Ligase (rxn09177_c), EC 6.3.2.5
   4-phosphopantothenate + CTP + L-Cysteine -> PPi + CMP + 2 H+ + (R)-4'-Phosphopantothenoyl-L-cysteine  (cytosol)
   Genes: acq:AM609_06855